Triacylglycerol Degradation TG(18:3(9Z,12Z,15Z)/16:0/20:1(11Z)) (SMP0013340, PW014204)

Organism: Arabidopsis thaliana
Category: Metabolic

Description:
In higher plants, the primary seed storage reserve is triacylglycerol rather than carbohydrates. Thus, triacylglycerol degradation is an important pathway from which plants obtain energy for growth. First, triacylglycerol lipase, an enzyme localized to the oil body (storage vacuole) membrane, catalyzes the conversion of a triglyceride into a 1,2-diglyceride. Second, the predicted enzyme diglyceride lipase (coloured orange in the image) is theorized to catalyze the conversion of a 1,2-diglyceride iinto a 2-acylglycerol. Third, a 2-acylglycerol is spontaneously converted into a 1-monoglyceride. Fourth, acylhydrolase catalyzes the conversion of a 1-monoglyceride into glycerol. Fifth, glycerol kinase catalyzes the conversion of glycerol into glycerol 3-phosphate. Sixth, glycerol-3-phosphate dehydrogenase (coloured dark green in the image), localized to the mitochondrial inner membrane, catalyzes the conversion of glycerol 3-phosphate into glycerone phosphate.

Reactions and transport:
1. Water + TG(18:3(9Z,12Z,15Z)/16:0/20:1(11Z)) => Hydrogen Ion + DG(18:3(9Z,12Z,15Z)/16:0/0:0) + 11Z-Eicosenoic acid; enzyme: triacylglycerol lipase (SDP1); EC 3.1.1.3
2. Water + DG(18:3(9Z,12Z,15Z)/16:0/0:0) => Alpha-Linolenic acid + Hydrogen Ion + MG(0:0/16:0/0:0); enzyme: diglyceride lipase (?); EC 3.1.1.34/3.1.1.79
3. MG(0:0/16:0/0:0) => MG(16:0/0:0/0:0); spontaneous
4. Water + MG(16:0/0:0/0:0) => Glycerol + Palmitic acid + Hydrogen Ion; enzyme: acylhydrolase (DSEL); EC 3.1.1.23
5. Glycerol + Adenosine triphosphate <=> Adenosine diphosphate + Hydrogen Ion + Glycerol 3-phosphate; enzyme: glycerol kinase (NHO1); EC 2.7.1.30
6. Transport: Glycerol 3-phosphate [Cytosol] => Glycerol 3-phosphate [Mitochondrial Inner Membrane]; transporter: glycerol 3-phosphate transporter (?)
7. Glycerol 3-phosphate + an electron-transfer quinone => Glycerone phosphate + electron-transfer quinol; enzyme: glycerol-3-phosphate dehydrogenase (SDP6); EC 1.1.5.3

Linked pathways:
diacylglycerol and triacylglycerol biosynthesis via TG(18:3(9Z,12Z,15Z)/16:0/20:1(11Z))

Proteins:
glycerol kinase (NHO1, Q9M8L4); acylhydrolase (DSEL, O49523); glycerol 3-phosphate transporter (?, Z0Z000); glycerol-3-phosphate dehydrogenase (SDP6, Q9SS48); diglyceride lipase (?, Z0Z000); triacylglycerol lipase (SDP1, Q9LZA6)

Metabolites:
11Z-Eicosenoic acid; Adenosine diphosphate; Adenosine triphosphate; Alpha-Linolenic acid; DG(18:3(9Z,12Z,15Z)/16:0/0:0); Glycerol; Glycerol 3-phosphate; Glycerone phosphate; Hydrogen Ion; MG(0:0/16:0/0:0); MG(16:0/0:0/0:0); Palmitic acid; TG(18:3(9Z,12Z,15Z)/16:0/20:1(11Z)); Water; an electron-transfer quinone; electron-transfer quinol

References:
PMID 22303259, PMID 21477884, PMID 14756771, PMID 12586344